One subsystem of iBif452 (opencobra/cobratoolbox), a genome-scale metabolic model of an organism or community that the file does not name: 3 reactions and 2 genes.

- H+ + H2O_H2O + 2,5-Diamino-6-(ribosylamino)-4-(3H)-pyrimidinone 5'-phosphate_C9H14N5O8P => Ammonium_H3N + 5-Amino-6-(5'-phosphoribosylamino)uracil_C9H13N4O9P in the cytosol. diaminohydroxyphosphoribosylaminopryrimidine deaminase (25drapp) (EC 3.5.4.26), encoded by BIFADO_00679.
- H+ + NADPH_C21H30N7O17P3 + 5-Amino-6-(5'-phosphoribosylamino)uracil_C9H13N4O9P => NADP+_C21H28N7O17P3 + 5-Amino-6-(5'-phosphoribitylamino)uracil_C9H17N4O9P in the cytosol. 5-amino-6-(5-phosphoribosylamino)uracil reductase (EC 1.1.1.193), encoded by BIFADO_00679.
- ATP_C10H16N5O13P3 + Riboflavin_C17H20N4O6 => ADP_C10H15N5O10P2 + H+ + FMN_C17H21N4O9P in the cytosol. riboflavin kinase (EC 2.7.1.26), encoded by BIFADO_00612.

Genes: BIFADO_00679, BIFADO_00612

Subsystem: Riboflavin Metabolism